Ribosome biogenesis in eukaryotes - Paenarthrobacter sp. YJN-D
KEGG pathway payn03008
Organism: Paenarthrobacter sp. YJN-D (Prokaryotes > Bacteria > Actinomycetota > Paenarthrobacter)
Projected from a reference pathway through KEGG orthologs, so not all of it need apply to this organism.
Only part of this genome's gene assignments is listed here.
Class: Genetic Information Processing > Translation

[Genes]
  HMI60_04785: ribonuclease III [K03685; EC 3.1.26.3]
  orn (HMI60_04450): oligoribonuclease [K13288; EC 3.1.-.-]
